Urea cycle in Bacillus cereus BGSC 6E1
Subsystem of AGORA2 Bacillus cereus BGSC 6E1, a genome-scale metabolic model of Bacillus cereus BGSC 6E1, version 2.01. It holds 10 reactions and 20 genes.

1. N-acetylglutamate synthase, EC 2.3.1.1
   Acetyl-CoA + L-glutamate → N-acetyl-L-glutamate(2-) + CoA + H+  (cytosol)
   Genes: 526970.3.5462_19_1.peg or 526970.3.5462_19_1.peg

2. Acetylornithine deacetylase, reversible, EC 3.5.1.14, 3.5.1.16
   N(2)-acetyl-L-ornithine + H2O ⇌ Acetate + Ornithine  (cytosol)
   Genes: 526970.3.1147.peg or 526970.3.5460_8.peg

3. L Citrulline N5 carbamoyldihydrolase
   L-citrulline + H2O + 2 H+ ⇌ CO2 + Ammonium + Ornithine  (cytosol)
   Genes: WP_000285239.1 or WP_000274863.1

4. Glycine Amidinotransferase, Cytosolic, EC 2.1.4.1
   L-arginine + Glycine ⇌ guanidinoacetic acid + Ornithine  (cytosol)
   Genes: WP_000667661.1 or WP_000667676.1 or BCERE0004_RS16360 or BCERE0004_RS03250

5. ornithine carbamoyltransferase, EC 2.1.3.3
   Carbamoyl phosphate + Ornithine ⇌ L-citrulline + H+ + phosphate  (cytosol)
   Genes: 526970.3.5459_21.peg

6. Ornithine Decarboxylase, EC 4.1.1.17
   H+ + Ornithine → CO2 + Putrescine  (cytosol)
   Genes: WP_000280657.1 or BCERE0004_RS06860

7. Spermidine Synthase, EC 2.5.1.16
   S-Adenosylmethioninamine + Putrescine → 5-Methylthioadenosine + H+ + Spermidine  (cytosol)
   Genes: WP_000424696.1 or BCERE0004_RS26265 or WP_001123948.1 or BCERE0004_RS25400

8. N-acetyl-g-glutamyl-phosphate reductase, EC 1.2.1.38
   2-acetamido-5-oxopentanoate + NADP+ + phosphate ⇌ N-acetyl-L-gamma-glutamyl phosphate(3-) + H+ + NADPH  (cytosol)
   Genes: 526970.3.5461_5.peg

9. Arginase, EC 3.5.3.1
   L-arginine + H2O → Ornithine + Urea  (cytosol)
   Genes: WP_000711567.1 or BCERE0004_RS00990 or WP_000054643.1

10. L-Glutamate 5-Semialdehyde Dehydratase (Spontaneous)
   L-Glutamate 5-semialdehyde → 1-Pyrroline-5-carboxylate + H2O + H+  (cytosol)